A KEGG organism pathway
Organism: Streptococcus agalactiae 138spar (Prokaryotes > Bacteria > Bacilli > Streptococcus)
The steps and any description are KEGG's general ones. This genome's genes are matched to them by orthology.

Genes
DN94_01760: UDP-N-acetylglucosamine:UDP-P N-acetylglucosaminyl-1-P transferase [K02851; EC 2.7.8.33, 2.7.8.35]

This pathway is O-Antigen repeat unit biosynthesis - Streptococcus agalactiae 138spar.
KEGG pathway sagc00542
Class: Metabolism > Glycan biosynthesis and metabolism

O-antigen is a repetitive glycan polymer synthesized as the most variable part in the lipopolysaccharide (LPS) biosynthesis (map00541). Structural diversity of O-antigen repeat units results from genetic diversity as summarized here for completely sequenced Escherichia coli genomes, many of which are for pathogenic strains.
